Organism: Bos taurus
Category: Metabolite Pathway / Metabolic
Propagated by homology from SMP0017780

Reactions among these elements
1. Dihydroxyacetone phosphate + NADH => Glycerol 3-phosphate + NAD; catalysed by Glycerol-3-phosphate dehydrogenase [NAD(+)], cytoplasmic (GPD1)
2. LysoPA(16:0/0:0) + Myristoleoyl-CoA => Coenzyme A + PA(16:0/14:1(9Z)); catalysed by 1-Acyl-sn-glycerol-3-phosphate acyltransferase
3. PA(16:0/14:1(9Z)) + Water => DG(16:0/14:1(9Z)/0:0) + Phosphate; catalysed by Phosphatidate phosphatase
4. DG(16:0/14:1(9Z)/0:0) + Docosadienoyl-CoA => TG(16:0/14:1(9Z)/22:2(13Z,16Z)) + Coenzyme A; catalysed by Diacylglycerol O-acyltransferase

Proteins
Glycerol-3-phosphate dehydrogenase [NAD(+)], cytoplasmic (GPD1, Q5EA88)

Metabolites
Coenzyme A; DG(16:0/14:1(9Z)/0:0); Dihydroxyacetone phosphate; Docosadienoyl-CoA; Glycerol 3-phosphate; Hydrogen Ion; LysoPA(16:0/0:0); Myristoleoyl-CoA; NAD; NADH; PA(16:0/14:1(9Z)); Phosphate; TG(16:0/14:1(9Z)/22:2(13Z,16Z)); Water

Summary
A triglyceride (TG, triacylglycerol, TAG, or triacylglyceride) is an ester derived from glycerol and three fatty acids. Triglycerides are the main constituents of body fat in humans and other animals, as well as vegetable fat. They are also present in the blood to enable the bidirectional transference of adipose fat and blood glucose from the liver, and are a major component of human skin oils. (Wikipedia) De novo biosynthesis of triglycerides is also known as the phosphatidic acid pathway, and it is mainly associated with the liver and adipose tissue. All membrane-localized enzymes are coloured dark green in the image. First, dihydroxyacetone phosphate (or glycerone phosphate) from glycolysis is used by the cytosolic enzyme glycerol-3-phosphate dehydrogenase [NAD(+)] to synthesize sn-glycerol 3-phosphate. Second, the mitochondrial outer membrane enzyme glycerol-3-phosphate acyltransferase esterifies an acyl-group to the sn-1 position of sn-glycerol 3-phosphate to form 1-acyl-sn-glycerol 3-phosphate (lysophosphatidic acid or LPA). The next three steps are localized to the endoplasmic reticulum membrane. The enzyme 1-acyl-sn-glycerol-3-phosphate acyltransferase converts LPA into phosphatidic acid (1,2-diacyl-sn-glycerol 3-phosphate) by esterifying an acyl-group to the sn-2 position of the glycerol backbone. Next, magnesium-dependent phosphatidate phosphatase catalyzes the conversion of phosphatidic acid into diacylglycerol. Last, the enzyme diacylglycerol O-acyltransferase synthesizes triacylglycerol from diacylglycerol and a fatty acyl-CoA.

References
PMID 16305752, PMID 16276094, PMID 11860120, PMID 19393038, PMID 11827942, PMID 12077321

Pathway: De Novo Triacylglycerol Biosynthesis TG(16:0/14:1(9Z)/22:2(13Z,16Z)) (SMP0151905)